Amino sugar and nucleotide sugar metabolism in Blautia sp. N6H1-15 (metagenomic species pangenome msp_0268)
Subsystem of Gut microbiome atlas model msp_0268, a genome-scale metabolic model of Blautia sp. N6H1-15 (metagenomic species pangenome msp_0268). It holds 13 reactions.
The model file names no subsystems; reactions are grouped by the subsystem or pathway that their identifiers have in BiGG, VMH, KEGG or MetaCyc, so a group may be only a fragment of its pathway.

- H2O + Chitobiose -> 2 N-Acetyl-D-glucosamine in the cytosol. Hexosaminidase (EC 3.2.1.52), no gene assigned.
- H+ + N-Acetyl-D-glucosamine + Protein N-pros-phosphohistidine -> N-Acetyl-D-glucosamine 6-phosphate + Protein histidine in the cytosol. Protein-N(pai)-phosphohistidine:sugar N(pai)-phosphotransferase (EC 2.7.1.69), no gene assigned.
- H2O + N-Acetyl-D-glucosamine 6-phosphate -> Acetate + D-Glucosamine phosphate in the cytosol. N-Acetyl-D-glucosamine-6-phosphate amidohydrolase (EC 3.5.1.25), no gene assigned.
- H2O + D-Glucosamine phosphate <-> NH3 + D-fructose-6-phosphate in the cytosol. D-Glucosamine-6-phosphate ketol-isomerase(deaminating) (EC 3.5.99.6), no gene assigned.
- D-Glucosamine1-phosphate <-> D-Glucosamine phosphate in the cytosol. D-Glucosamine 1-phosphate 1,6-phosphomutase (EC 5.4.2.10, 5.4.2.2), no gene assigned.
- N-Acetyl-D-glucosamine 6-phosphate <-> N-Acetylmannosamine 6-phosphate in the cytosol. N-Acetyl-D-glucosamine 6-phosphate 2-epimerase (EC 5.1.3.9), no gene assigned.
- Neu5Ac <-> Pyruvate + N-Acetyl-D-mannosamine in the cytosol. N-Acetylneuraminate pyruvate-lyase (EC 4.1.3.3), no gene assigned.
- Acetyl-CoA + D-Glucosamine1-phosphate -> CoA + H+ + N-Acetyl-D-glucosamine1-phosphate in the cytosol. Acetyl-CoA:D-glucosamine-1-phosphate N-acetyltransferase (EC 2.3.1.157, 2.3.1.4), no gene assigned.
- UTP + N-Acetyl-D-glucosamine1-phosphate <-> PPi + UDP-N-acetylglucosamine in the cytosol. UTP:N-acetyl-alpha-D-glucosamine-1-phosphate uridylyltransferase (EC 2.7.7.23), no gene assigned.
- UDP-N-acetylglucosamine + Phosphoenolpyruvate <-> Phosphate + H+ + UDP-N-acetylglucosamine enolpyruvate in the cytosol. Phosphoenolpyruvate:UDP-N-acetyl-D-glucosamine (EC 2.5.1.7), no gene assigned.
- NADH + H+ + UDP-N-acetylglucosamine enolpyruvate -> NAD + UDP-MurNAc in the cytosol. UDP-N-acetylmuramate:NADP+ oxidoreductase (EC 1.1.1.158), no gene assigned.
- NADPH + H+ + UDP-N-acetylglucosamine enolpyruvate -> NADP + UDP-MurNAc in the cytosol. UDP-N-acetylmuramate:NADP+ oxidoreductase (EC 1.1.1.158), no gene assigned.
- 2-Oxoglutarate + UDP-L-Ara4N -> L-Glutamate + UDP-L-Ara4O in the cytosol. rxn07474 (EC 2.6.1.-), no gene assigned.